De Novo Pyrimidine Synthesis in an organism or community that the file does not name
Subsystem of 2015_08_04_model (marichards/methanococcus), a genome-scale metabolic model of an organism or community that the file does not name. It holds 7 reactions and 11 genes.

reaction | equation | compartment | EC | gene rule | PMID
UMP:pyrophosphate phosphoribosyltransferase | Uracil + PRPP => PPi + UMP | cytosol | 2.4.2.9 | mmp0680 | -
(S)-Dihydroorotate amidohydrolase | H2O + S-Dihydroorotate <=> H + N-Carbamoyl-L-aspartate | cytosol | 3.5.2.3 | mmp1009 | -
Carbon-dioxide:L-glutamine amido-ligase (ADP-forming, | H2O + 2 ATP + H2CO3 + L-Glutamine => H + Phosphate + 2 ADP + L-Glutamate + Carbamoylphosphate | cytosol | 6.3.5.5 | mmp1589 and mmp1013 | -
Carbamoyl-phosphate:L-aspartate carbamoyltransferase | L-Aspartate + Carbamoylphosphate => 2 H + Phosphate + N-Carbamoyl-L-aspartate | cytosol | 2.1.3.2 | mmp1104 or mmp1659 | -
(S)-Dihydroorotate:(acceptor) oxidoreductase | NAD + S-Dihydroorotate <=> H + NADH + Orotate | cytosol | 1.3.1.14, 1.3.99.11, 1.3.3.2 | mmp0439 and mmp0919 | -
Orotidine-5'-phosphate:pyrophosphate phosphoribosyltransferase | PRPP + Orotate => PPi + Orotidylic_acid | cytosol | 2.4.2.10 | mmp0079 or mmp1492 | -
Orotidine-5'-phosphate carboxy-lyase | H + Orotidylic_acid => CO2 + UMP | cytosol | 4.1.1.23 | mmp0602 | -